Metabolic pathways - Salmonella enterica subsp. enterica serovar Typhimurium D23580 (part 1 of 9)
KEGG pathway sev01100
Organism: Salmonella enterica subsp. enterica serovar Typhimurium D23580 (Prokaryotes > Bacteria > Enterobacteria > Salmonella)
Genes are placed on KEGG's reference pathway by orthology. The organism may not use every step.
Only part of this genome's gene assignments is listed here.
Class: Pathway map

[Fatty acid biosynthesis, elongation (module M00083, complete in this genome)]
(1) Acetyl-[acyl-carrier protein] + Malonyl-[acyl-carrier protein] <=> Acetoacetyl-[acp]. Acetyl-[acyl-carrier protein] + Malonyl-[acyl-carrier protein] <=> Acetoacetyl-[acp] + CO2 + Acyl-carrier protein (R04355, EC 2.3.1.179, 2.3.1.41). Catalysed by 3-oxoacyl-[acyl-carrier-protein] synthase I: STMMW_24001; 3-oxoacyl-[acyl-carrier-protein] synthase II: STMMW_12061.
(2) Acetoacetyl-[acp] <=> (3R)-3-Hydroxybutanoyl-[acyl-carrier protein]. (3R)-3-Hydroxybutanoyl-[acyl-carrier protein] + NADP+ <=> Acetoacetyl-[acp] + NADPH + H+ (R04533, EC 1.1.1.100). Catalysed by 3-oxoacyl-[acyl-carrier protein] reductase: STMMW_12041.
(3) (3R)-3-Hydroxybutanoyl-[acyl-carrier protein] <=> But-2-enoyl-[acyl-carrier protein]. (3R)-3-Hydroxybutanoyl-[acyl-carrier protein] <=> But-2-enoyl-[acyl-carrier protein] + H2O (R04428, EC 4.2.1.59). Catalysed by 3-hydroxyacyl-[acyl-carrier protein] dehydratase / trans-2-decenoyl-[acyl-carrier protein] isomerase: STMMW_10801; 3-hydroxyacyl-[acyl-carrier-protein] dehydratase: STMMW_02331.
(4) But-2-enoyl-[acyl-carrier protein] <=> Butyryl-[acp]. Butyryl-[acp] + NAD+ <=> But-2-enoyl-[acyl-carrier protein] + NADH + H+ (R04429, EC 1.3.1.9). Catalysed by enoyl-[acyl-carrier protein] reductase I: STMMW_16961. Alternatively: Butyryl-[acp] + NADP+ <=> But-2-enoyl-[acyl-carrier protein] + NADPH + H+ (R04430, EC 1.3.1.10). Catalysed by enoyl-[acyl-carrier protein] reductase I: STMMW_16961.
(5) Butyryl-[acp] + Malonyl-[acyl-carrier protein] <=> 3-Oxohexanoyl-[acp]. Butyryl-[acp] + Malonyl-[acyl-carrier protein] <=> 3-Oxohexanoyl-[acp] + CO2 + Acyl-carrier protein (R04952, EC 2.3.1.179, 2.3.1.41). Catalysed by 3-oxoacyl-[acyl-carrier-protein] synthase I: STMMW_24001; 3-oxoacyl-[acyl-carrier-protein] synthase II: STMMW_12061.
(6) 3-Oxohexanoyl-[acp] <=> (3R)-3-Hydroxyhexanoyl-[acyl-carrier protein]. (3R)-3-Hydroxyhexanoyl-[acyl-carrier protein] + NADP+ <=> 3-Oxohexanoyl-[acp] + NADPH + H+ (R04953, EC 1.1.1.100). Catalysed by 3-oxoacyl-[acyl-carrier protein] reductase: STMMW_12041.
(7) (3R)-3-Hydroxyhexanoyl-[acyl-carrier protein] <=> trans-Hex-2-enoyl-[acp]. (3R)-3-Hydroxyhexanoyl-[acyl-carrier protein] <=> trans-Hex-2-enoyl-[acp] + H2O (R04954, EC 4.2.1.59). Catalysed by 3-hydroxyacyl-[acyl-carrier protein] dehydratase / trans-2-decenoyl-[acyl-carrier protein] isomerase: STMMW_10801; 3-hydroxyacyl-[acyl-carrier-protein] dehydratase: STMMW_02331.
(8) trans-Hex-2-enoyl-[acp] <=> Hexanoyl-[acp]. Hexanoyl-[acp] + NAD+ <=> trans-Hex-2-enoyl-[acp] + NADH + H+ (R04955, EC 1.3.1.9). Catalysed by enoyl-[acyl-carrier protein] reductase I: STMMW_16961. Alternatively: Hexanoyl-[acp] + NADP+ <=> trans-Hex-2-enoyl-[acp] + NADPH + H+ (R04956, EC 1.3.1.10). Catalysed by enoyl-[acyl-carrier protein] reductase I: STMMW_16961.
(9) Hexanoyl-[acp] + Malonyl-[acyl-carrier protein] <=> 3-Oxooctanoyl-[acp]. Hexanoyl-[acp] + Malonyl-[acyl-carrier protein] <=> 3-Oxooctanoyl-[acp] + CO2 + Acyl-carrier protein (R04957, EC 2.3.1.179, 2.3.1.41). Catalysed by 3-oxoacyl-[acyl-carrier-protein] synthase I: STMMW_24001; 3-oxoacyl-[acyl-carrier-protein] synthase II: STMMW_12061.
(10) 3-Oxooctanoyl-[acp] <=> (3R)-3-Hydroxyoctanoyl-[acyl-carrier protein]. (3R)-3-Hydroxyoctanoyl-[acyl-carrier protein] + NADP+ <=> 3-Oxooctanoyl-[acp] + NADPH + H+ (R04536, EC 1.1.1.100). Catalysed by 3-oxoacyl-[acyl-carrier protein] reductase: STMMW_12041.
(11) (3R)-3-Hydroxyoctanoyl-[acyl-carrier protein] <=> trans-Oct-2-enoyl-[acp]. (3R)-3-Hydroxyoctanoyl-[acyl-carrier protein] <=> trans-Oct-2-enoyl-[acp] + H2O (R04537, EC 4.2.1.59). Catalysed by 3-hydroxyacyl-[acyl-carrier protein] dehydratase / trans-2-decenoyl-[acyl-carrier protein] isomerase: STMMW_10801; 3-hydroxyacyl-[acyl-carrier-protein] dehydratase: STMMW_02331.
(12) trans-Oct-2-enoyl-[acp] <=> Octanoyl-[acp]. Octanoyl-[acp] + NAD+ <=> trans-Oct-2-enoyl-[acp] + NADH + H+ (R04958, EC 1.3.1.9). Catalysed by enoyl-[acyl-carrier protein] reductase I: STMMW_16961. Alternatively: Octanoyl-[acp] + NADP+ <=> trans-Oct-2-enoyl-[acp] + NADPH + H+ (R04959, EC 1.3.1.10). Catalysed by enoyl-[acyl-carrier protein] reductase I: STMMW_16961.
(13) Octanoyl-[acp] + Malonyl-[acyl-carrier protein] <=> 3-Oxodecanoyl-[acp]. Octanoyl-[acp] + Malonyl-[acyl-carrier protein] <=> 3-Oxodecanoyl-[acp] + CO2 + Acyl-carrier protein (R04960, EC 2.3.1.179, 2.3.1.41). Catalysed by 3-oxoacyl-[acyl-carrier-protein] synthase I: STMMW_24001; 3-oxoacyl-[acyl-carrier-protein] synthase II: STMMW_12061.
(14) 3-Oxodecanoyl-[acp] <=> (3R)-3-Hydroxydecanoyl-[acyl-carrier protein]. (3R)-3-Hydroxydecanoyl-[acyl-carrier protein] + NADP+ <=> 3-Oxodecanoyl-[acp] + NADPH (R04534, EC 1.1.1.100). Catalysed by 3-oxoacyl-[acyl-carrier protein] reductase: STMMW_12041.
(15) (3R)-3-Hydroxydecanoyl-[acyl-carrier protein] <=> trans-Dec-2-enoyl-[acp]. (3R)-3-Hydroxydecanoyl-[acyl-carrier protein] <=> trans-Dec-2-enoyl-[acp] + H2O (R04535, EC 4.2.1.59). Catalysed by 3-hydroxyacyl-[acyl-carrier protein] dehydratase / trans-2-decenoyl-[acyl-carrier protein] isomerase: STMMW_10801; 3-hydroxyacyl-[acyl-carrier-protein] dehydratase: STMMW_02331.
(16) trans-Dec-2-enoyl-[acp] <=> Decanoyl-[acp]. Decanoyl-[acp] + NAD+ <=> trans-Dec-2-enoyl-[acp] + NADH + H+ (R04961, EC 1.3.1.9). Catalysed by enoyl-[acyl-carrier protein] reductase I: STMMW_16961. Alternatively: Decanoyl-[acp] + NADP+ <=> trans-Dec-2-enoyl-[acp] + NADPH + H+ (R04962, EC 1.3.1.10). Catalysed by enoyl-[acyl-carrier protein] reductase I: STMMW_16961.
(17) Decanoyl-[acp] + Malonyl-[acyl-carrier protein] <=> 3-Oxododecanoyl-[acp]. Decanoyl-[acp] + Malonyl-[acyl-carrier protein] <=> 3-Oxododecanoyl-[acp] + CO2 + Acyl-carrier protein (R04963, EC 2.3.1.179, 2.3.1.41). Catalysed by 3-oxoacyl-[acyl-carrier-protein] synthase I: STMMW_24001; 3-oxoacyl-[acyl-carrier-protein] synthase II: STMMW_12061.
(18) 3-Oxododecanoyl-[acp] <=> (3R)-3-Hydroxydodecanoyl-[acyl-carrier protein]. (3R)-3-Hydroxydodecanoyl-[acyl-carrier protein] + NADP+ <=> 3-Oxododecanoyl-[acp] + NADPH + H+ (R04964, EC 1.1.1.100). Catalysed by 3-oxoacyl-[acyl-carrier protein] reductase: STMMW_12041.
(19) (3R)-3-Hydroxydodecanoyl-[acyl-carrier protein] <=> trans-Dodec-2-enoyl-[acp]. (3R)-3-Hydroxydodecanoyl-[acyl-carrier protein] <=> trans-Dodec-2-enoyl-[acp] + H2O (R04965, EC 4.2.1.59). Catalysed by 3-hydroxyacyl-[acyl-carrier protein] dehydratase / trans-2-decenoyl-[acyl-carrier protein] isomerase: STMMW_10801; 3-hydroxyacyl-[acyl-carrier-protein] dehydratase: STMMW_02331.
(20) trans-Dodec-2-enoyl-[acp] <=> Dodecanoyl-[acyl-carrier protein]. Dodecanoyl-[acyl-carrier protein] + NAD+ <=> trans-Dodec-2-enoyl-[acp] + NADH + H+ (R04724, EC 1.3.1.9). Catalysed by enoyl-[acyl-carrier protein] reductase I: STMMW_16961. Alternatively: Dodecanoyl-[acyl-carrier protein] + NADP+ <=> trans-Dodec-2-enoyl-[acp] + NADPH + H+ (R04725, EC 1.3.1.10). Catalysed by enoyl-[acyl-carrier protein] reductase I: STMMW_16961.
(21) Dodecanoyl-[acyl-carrier protein] + Malonyl-[acyl-carrier protein] <=> 3-Oxotetradecanoyl-[acp]. Dodecanoyl-[acyl-carrier protein] + Malonyl-[acyl-carrier protein] <=> 3-Oxotetradecanoyl-[acp] + CO2 + Acyl-carrier protein (R04726, EC 2.3.1.179, 2.3.1.41). Catalysed by 3-oxoacyl-[acyl-carrier-protein] synthase I: STMMW_24001; 3-oxoacyl-[acyl-carrier-protein] synthase II: STMMW_12061.
(22) 3-Oxotetradecanoyl-[acp] <=> (3R)-3-Hydroxytetradecanoyl-[acyl-carrier protein]. (3R)-3-Hydroxytetradecanoyl-[acyl-carrier protein] + NADP+ <=> 3-Oxotetradecanoyl-[acp] + NADPH + H+ (R04566, EC 1.1.1.100). Catalysed by 3-oxoacyl-[acyl-carrier protein] reductase: STMMW_12041.
(23) (3R)-3-Hydroxytetradecanoyl-[acyl-carrier protein] <=> trans-Tetradec-2-enoyl-[acp]. (3R)-3-Hydroxytetradecanoyl-[acyl-carrier protein] <=> trans-Tetradec-2-enoyl-[acp] + H2O (R04568, EC 4.2.1.59). Catalysed by 3-hydroxyacyl-[acyl-carrier protein] dehydratase / trans-2-decenoyl-[acyl-carrier protein] isomerase: STMMW_10801; 3-hydroxyacyl-[acyl-carrier-protein] dehydratase: STMMW_02331.
(24) trans-Tetradec-2-enoyl-[acp] <=> Tetradecanoyl-[acp]. Tetradecanoyl-[acp] + NAD+ <=> trans-Tetradec-2-enoyl-[acp] + NADH + H+ (R04966, EC 1.3.1.9). Catalysed by enoyl-[acyl-carrier protein] reductase I: STMMW_16961. Alternatively: Tetradecanoyl-[acp] + NADP+ <=> trans-Tetradec-2-enoyl-[acp] + NADPH + H+ (R04967, EC 1.3.1.10). Catalysed by enoyl-[acyl-carrier protein] reductase I: STMMW_16961.
(25) Tetradecanoyl-[acp] + Malonyl-[acyl-carrier protein] <=> 3-Oxohexadecanoyl-[acp]. Tetradecanoyl-[acp] + Malonyl-[acyl-carrier protein] <=> 3-Oxohexadecanoyl-[acp] + CO2 + Acyl-carrier protein (R04968, EC 2.3.1.179, 2.3.1.41). Catalysed by 3-oxoacyl-[acyl-carrier-protein] synthase I: STMMW_24001; 3-oxoacyl-[acyl-carrier-protein] synthase II: STMMW_12061.
(26) 3-Oxohexadecanoyl-[acp] <=> (3R)-3-Hydroxypalmitoyl-[acyl-carrier protein]. (3R)-3-Hydroxypalmitoyl-[acyl-carrier protein] + NADP+ <=> 3-Oxohexadecanoyl-[acp] + NADPH + H+ (R04543, EC 1.1.1.100). Catalysed by 3-oxoacyl-[acyl-carrier protein] reductase: STMMW_12041.
(27) (3R)-3-Hydroxypalmitoyl-[acyl-carrier protein] <=> trans-Hexadec-2-enoyl-[acp]. (3R)-3-Hydroxypalmitoyl-[acyl-carrier protein] <=> trans-Hexadec-2-enoyl-[acp] + H2O (R04544, EC 4.2.1.59). Catalysed by 3-hydroxyacyl-[acyl-carrier protein] dehydratase / trans-2-decenoyl-[acyl-carrier protein] isomerase: STMMW_10801; 3-hydroxyacyl-[acyl-carrier-protein] dehydratase: STMMW_02331.
(28) trans-Hexadec-2-enoyl-[acp] <=> Hexadecanoyl-[acp]. Hexadecanoyl-[acp] + NAD+ <=> trans-Hexadec-2-enoyl-[acp] + NADH + H+ (R04969, EC 1.3.1.9). Catalysed by enoyl-[acyl-carrier protein] reductase I: STMMW_16961. Alternatively: Hexadecanoyl-[acp] + NADP+ <=> trans-Hexadec-2-enoyl-[acp] + NADPH + H+ (R04970, EC 1.3.1.10). Catalysed by enoyl-[acyl-carrier protein] reductase I: STMMW_16961.

[beta-Oxidation (module M00087, complete in this genome)]
(1) Palmitoyl-CoA <=> trans-Hexadec-2-enoyl-CoA. Palmitoyl-CoA + FAD <=> trans-Hexadec-2-enoyl-CoA + FADH2 (R01279, EC 1.3.8.7). Catalysed by acyl-CoA dehydrogenase: STMMW_09081.
(2) trans-Hexadec-2-enoyl-CoA <=> (S)-3-Hydroxyhexadecanoyl-CoA. (S)-3-Hydroxyhexadecanoyl-CoA <=> trans-Hexadec-2-enoyl-CoA + H2O (R04738, EC 4.2.1.17). Catalysed by 3-hydroxyacyl-CoA dehydrogenase / enoyl-CoA hydratase / 3-hydroxybutyryl-CoA epimerase: STMMW_24101; 3-hydroxyacyl-CoA dehydrogenase / enoyl-CoA hydratase / 3-hydroxybutyryl-CoA epimerase / enoyl-CoA isomerase: STMMW_39531.
(3) (S)-3-Hydroxyhexadecanoyl-CoA <=> 3-Oxopalmitoyl-CoA. (S)-3-Hydroxyhexadecanoyl-CoA + NAD+ <=> 3-Oxopalmitoyl-CoA + NADH + H+ (R04737, EC 1.1.1.35). Catalysed by 3-hydroxyacyl-CoA dehydrogenase / enoyl-CoA hydratase / 3-hydroxybutyryl-CoA epimerase: STMMW_24101; 3-hydroxyacyl-CoA dehydrogenase / enoyl-CoA hydratase / 3-hydroxybutyryl-CoA epimerase / enoyl-CoA isomerase: STMMW_39531.
(4) 3-Oxopalmitoyl-CoA <=> Tetradecanoyl-CoA + Acetyl-CoA. Tetradecanoyl-CoA + Acetyl-CoA <=> CoA + 3-Oxopalmitoyl-CoA (R03991, EC 2.3.1.16). Catalysed by acetyl-CoA acyltransferase: STMMW_24111, STMMW_39521.
(5) Tetradecanoyl-CoA <=> trans-Tetradec-2-enoyl-CoA. Tetradecanoyl-CoA + FAD <=> trans-Tetradec-2-enoyl-CoA + FADH2 (R03990, EC 1.3.8.7). Catalysed by acyl-CoA dehydrogenase: STMMW_09081.
(6) trans-Tetradec-2-enoyl-CoA <=> (S)-3-Hydroxytetradecanoyl-CoA. (S)-3-Hydroxytetradecanoyl-CoA <=> trans-Tetradec-2-enoyl-CoA + H2O (R04740, EC 4.2.1.17). Catalysed by 3-hydroxyacyl-CoA dehydrogenase / enoyl-CoA hydratase / 3-hydroxybutyryl-CoA epimerase: STMMW_24101; 3-hydroxyacyl-CoA dehydrogenase / enoyl-CoA hydratase / 3-hydroxybutyryl-CoA epimerase / enoyl-CoA isomerase: STMMW_39531.
(7) (S)-3-Hydroxytetradecanoyl-CoA <=> 3-Oxotetradecanoyl-CoA. (S)-3-Hydroxytetradecanoyl-CoA + NAD+ <=> 3-Oxotetradecanoyl-CoA + NADH (R04739, EC 1.1.1.35). Catalysed by 3-hydroxyacyl-CoA dehydrogenase / enoyl-CoA hydratase / 3-hydroxybutyryl-CoA epimerase: STMMW_24101; 3-hydroxyacyl-CoA dehydrogenase / enoyl-CoA hydratase / 3-hydroxybutyryl-CoA epimerase / enoyl-CoA isomerase: STMMW_39531.
(8) 3-Oxotetradecanoyl-CoA <=> Lauroyl-CoA + Acetyl-CoA. Lauroyl-CoA + Acetyl-CoA <=> CoA + 3-Oxotetradecanoyl-CoA (R03858, EC 2.3.1.16). Catalysed by acetyl-CoA acyltransferase: STMMW_24111, STMMW_39521.
(9) Lauroyl-CoA <=> 2-trans-Dodecenoyl-CoA. Lauroyl-CoA + FAD <=> 2-trans-Dodecenoyl-CoA + FADH2 (R03857, EC 1.3.8.7). Catalysed by acyl-CoA dehydrogenase: STMMW_09081.
(10) 2-trans-Dodecenoyl-CoA <=> (S)-3-Hydroxydodecanoyl-CoA. (S)-3-Hydroxydodecanoyl-CoA <=> 2-trans-Dodecenoyl-CoA + H2O (R04170, EC 4.2.1.17). Catalysed by 3-hydroxyacyl-CoA dehydrogenase / enoyl-CoA hydratase / 3-hydroxybutyryl-CoA epimerase: STMMW_24101; 3-hydroxyacyl-CoA dehydrogenase / enoyl-CoA hydratase / 3-hydroxybutyryl-CoA epimerase / enoyl-CoA isomerase: STMMW_39531.
(11) (S)-3-Hydroxydodecanoyl-CoA <=> 3-Oxododecanoyl-CoA. (S)-3-Hydroxydodecanoyl-CoA + NAD+ <=> 3-Oxododecanoyl-CoA + NADH + H+ (R04741, EC 1.1.1.35). Catalysed by 3-hydroxyacyl-CoA dehydrogenase / enoyl-CoA hydratase / 3-hydroxybutyryl-CoA epimerase: STMMW_24101; 3-hydroxyacyl-CoA dehydrogenase / enoyl-CoA hydratase / 3-hydroxybutyryl-CoA epimerase / enoyl-CoA isomerase: STMMW_39531.
(12) 3-Oxododecanoyl-CoA <=> Decanoyl-CoA + Acetyl-CoA. Decanoyl-CoA + Acetyl-CoA <=> CoA + 3-Oxododecanoyl-CoA (R04742, EC 2.3.1.16). Catalysed by acetyl-CoA acyltransferase: STMMW_24111, STMMW_39521.
(13) Decanoyl-CoA <=> trans-Dec-2-enoyl-CoA. Decanoyl-CoA + FAD <=> trans-Dec-2-enoyl-CoA + FADH2 (R04754, EC 1.3.8.7). Catalysed by acyl-CoA dehydrogenase: STMMW_09081.
(14) trans-Dec-2-enoyl-CoA <=> (S)-Hydroxydecanoyl-CoA. (S)-Hydroxydecanoyl-CoA <=> trans-Dec-2-enoyl-CoA + H2O (R04744, EC 4.2.1.17). Catalysed by 3-hydroxyacyl-CoA dehydrogenase / enoyl-CoA hydratase / 3-hydroxybutyryl-CoA epimerase: STMMW_24101; 3-hydroxyacyl-CoA dehydrogenase / enoyl-CoA hydratase / 3-hydroxybutyryl-CoA epimerase / enoyl-CoA isomerase: STMMW_39531.
(15) (S)-Hydroxydecanoyl-CoA <=> 3-Oxodecanoyl-CoA. Reaction R04743.
(16) 3-Oxodecanoyl-CoA <=> Octanoyl-CoA + Acetyl-CoA. Octanoyl-CoA + Acetyl-CoA <=> CoA + 3-Oxodecanoyl-CoA (R03778, EC 2.3.1.16). Catalysed by acetyl-CoA acyltransferase: STMMW_24111, STMMW_39521.
(17) Octanoyl-CoA <=> trans-Oct-2-enoyl-CoA. Octanoyl-CoA + FAD <=> trans-Oct-2-enoyl-CoA + FADH2 (R03777, EC 1.3.8.7). Catalysed by acyl-CoA dehydrogenase: STMMW_09081.
(18) trans-Oct-2-enoyl-CoA <=> (S)-3-Hydroxyoctanoyl-CoA. (S)-3-Hydroxyoctanoyl-CoA <=> trans-Oct-2-enoyl-CoA + H2O (R04746, EC 4.2.1.17). Catalysed by 3-hydroxyacyl-CoA dehydrogenase / enoyl-CoA hydratase / 3-hydroxybutyryl-CoA epimerase: STMMW_24101; 3-hydroxyacyl-CoA dehydrogenase / enoyl-CoA hydratase / 3-hydroxybutyryl-CoA epimerase / enoyl-CoA isomerase: STMMW_39531.
(19) (S)-3-Hydroxyoctanoyl-CoA <=> 3-Oxooctanoyl-CoA. (S)-3-Hydroxyoctanoyl-CoA + NAD+ <=> 3-Oxooctanoyl-CoA + NADH + H+ (R04745, EC 1.1.1.35). Catalysed by 3-hydroxyacyl-CoA dehydrogenase / enoyl-CoA hydratase / 3-hydroxybutyryl-CoA epimerase: STMMW_24101; 3-hydroxyacyl-CoA dehydrogenase / enoyl-CoA hydratase / 3-hydroxybutyryl-CoA epimerase / enoyl-CoA isomerase: STMMW_39531.
(20) 3-Oxooctanoyl-CoA <=> Hexanoyl-CoA + Acetyl-CoA. Hexanoyl-CoA + Acetyl-CoA <=> CoA + 3-Oxooctanoyl-CoA (R04747, EC 2.3.1.16). Catalysed by acetyl-CoA acyltransferase: STMMW_24111, STMMW_39521.
(21) Hexanoyl-CoA <=> trans-Hex-2-enoyl-CoA. Hexanoyl-CoA + FAD <=> trans-Hex-2-enoyl-CoA + FADH2 (R04751, EC 1.3.8.7). Catalysed by acyl-CoA dehydrogenase: STMMW_09081.
(22) trans-Hex-2-enoyl-CoA <=> (S)-Hydroxyhexanoyl-CoA. (S)-Hydroxyhexanoyl-CoA <=> trans-Hex-2-enoyl-CoA + H2O (R04749, EC 4.2.1.17). Catalysed by 3-hydroxyacyl-CoA dehydrogenase / enoyl-CoA hydratase / 3-hydroxybutyryl-CoA epimerase: STMMW_24101; 3-hydroxyacyl-CoA dehydrogenase / enoyl-CoA hydratase / 3-hydroxybutyryl-CoA epimerase / enoyl-CoA isomerase: STMMW_39531.
(23) (S)-Hydroxyhexanoyl-CoA <=> 3-Oxohexanoyl-CoA. (S)-Hydroxyhexanoyl-CoA + NAD+ <=> 3-Oxohexanoyl-CoA + NADH + H+ (R04748, EC 1.1.1.35). Catalysed by 3-hydroxyacyl-CoA dehydrogenase / enoyl-CoA hydratase / 3-hydroxybutyryl-CoA epimerase: STMMW_24101; 3-hydroxyacyl-CoA dehydrogenase / enoyl-CoA hydratase / 3-hydroxybutyryl-CoA epimerase / enoyl-CoA isomerase: STMMW_39531.
(24) 3-Oxohexanoyl-CoA <=> Butanoyl-CoA + Acetyl-CoA. Acetyl-CoA + Butanoyl-CoA <=> CoA + 3-Oxohexanoyl-CoA (R01177, EC 2.3.1.16, 2.3.1.9). Catalysed by acetyl-CoA C-acetyltransferase: STMMW_29811; acetyl-CoA acyltransferase: STMMW_24111, STMMW_39521.
(25) Butanoyl-CoA <=> Crotonoyl-CoA. Butanoyl-CoA + FAD <=> FADH2 + Crotonoyl-CoA (R01175, EC 1.3.8.7). Catalysed by acyl-CoA dehydrogenase: STMMW_09081.
(26) Crotonoyl-CoA <=> (S)-3-Hydroxybutanoyl-CoA. (S)-3-Hydroxybutanoyl-CoA <=> Crotonoyl-CoA + H2O (R03026, EC 4.2.1.17). Catalysed by 3-hydroxyacyl-CoA dehydrogenase / enoyl-CoA hydratase / 3-hydroxybutyryl-CoA epimerase: STMMW_24101; 3-hydroxyacyl-CoA dehydrogenase / enoyl-CoA hydratase / 3-hydroxybutyryl-CoA epimerase / enoyl-CoA isomerase: STMMW_39531.
(27) (S)-3-Hydroxybutanoyl-CoA <=> Acetoacetyl-CoA. (S)-3-Hydroxybutanoyl-CoA + NAD+ <=> Acetoacetyl-CoA + NADH + H+ (R01975, EC 1.1.1.35). Catalysed by 3-hydroxyacyl-CoA dehydrogenase / enoyl-CoA hydratase / 3-hydroxybutyryl-CoA epimerase: STMMW_24101; 3-hydroxyacyl-CoA dehydrogenase / enoyl-CoA hydratase / 3-hydroxybutyryl-CoA epimerase / enoyl-CoA isomerase: STMMW_39531.
(28) Acetoacetyl-CoA <=> Acetyl-CoA. 2 Acetyl-CoA <=> CoA + Acetoacetyl-CoA (R00238, EC 2.3.1.16, 2.3.1.9). Catalysed by acetyl-CoA C-acetyltransferase: STMMW_29811; acetyl-CoA acyltransferase: STMMW_24111, STMMW_39521.

[Tetrahydrofolate biosynthesis, GTP => THF (module M00126, complete in this genome)]
(1) GTP <=> Formamidopyrimidine nucleoside triphosphate. GTP + H2O <=> Formamidopyrimidine nucleoside triphosphate (R00428, EC 3.5.4.16). Catalysed by GTP cyclohydrolase IA: STMMW_22251.
(2) Formamidopyrimidine nucleoside triphosphate <=> 2,5-Diaminopyrimidine nucleoside triphosphate. Formamidopyrimidine nucleoside triphosphate + H2O <=> 2,5-Diaminopyrimidine nucleoside triphosphate + Formate (R05046, EC 3.5.4.16). Catalysed by GTP cyclohydrolase IA: STMMW_22251.
(3) 2,5-Diaminopyrimidine nucleoside triphosphate <=> 2,5-Diamino-6-(5'-triphosphoryl-3',4'-trihydroxy-2'-oxopentyl)-amino-4-oxopyrimidine (R05048, EC 3.5.4.16). Catalysed by GTP cyclohydrolase IA: STMMW_22251.
(4) 2,5-Diamino-6-(5'-triphosphoryl-3',4'-trihydroxy-2'-oxopentyl)-amino-4-oxopyrimidine <=> 7,8-Dihydroneopterin 3'-triphosphate. 7,8-Dihydroneopterin 3'-triphosphate + H2O <=> 2,5-Diamino-6-(5'-triphosphoryl-3',4'-trihydroxy-2'-oxopentyl)-amino-4-oxopyrimidine (R04639, EC 3.5.4.16). Catalysed by GTP cyclohydrolase IA: STMMW_22251.
(5) 7,8-Dihydroneopterin 3'-triphosphate <=> Dihydroneopterin phosphate. 7,8-Dihydroneopterin 3'-triphosphate + H2O <=> Dihydroneopterin phosphate + Diphosphate (R04638, EC 3.6.1.67). Catalysed by dihydroneopterin triphosphate diphosphatase: STMMW_18831.
(6) Dihydroneopterin phosphate <=> 7,8-Dihydroneopterin. Reaction R04621.
(7) 7,8-Dihydroneopterin <=> 6-(Hydroxymethyl)-7,8-dihydropterin. 7,8-Dihydroneopterin <=> Glycolaldehyde + 6-(Hydroxymethyl)-7,8-dihydropterin (R03504, EC 4.1.2.25). Catalysed by 7,8-dihydroneopterin aldolase/epimerase/oxygenase: STMMW_31671.
(8) 6-(Hydroxymethyl)-7,8-dihydropterin <=> 6-Hydroxymethyl-7,8-dihydropterin diphosphate. ATP + 6-(Hydroxymethyl)-7,8-dihydropterin <=> AMP + 6-Hydroxymethyl-7,8-dihydropterin diphosphate (R03503, EC 2.7.6.3). Catalysed by 2-amino-4-hydroxy-6-hydroxymethyldihydropteridine diphosphokinase: STMMW_01891.
(9) From the product of step 7: 6-(Hydroxymethyl)-7,8-dihydropterin <=> Dihydropteroate. 6-(Hydroxymethyl)-7,8-dihydropterin + 4-Aminobenzoate <=> Dihydropteroate + H2O (R03066, EC 2.5.1.15). Catalysed by dihydropteroate synthase: STMMW_32931.
(10) From the product of step 8: 6-Hydroxymethyl-7,8-dihydropterin diphosphate <=> Dihydropteroate. 6-Hydroxymethyl-7,8-dihydropterin diphosphate + 4-Aminobenzoate <=> Diphosphate + Dihydropteroate (R03067, EC 2.5.1.15). Catalysed by dihydropteroate synthase: STMMW_32931.
(11) Dihydropteroate <=> Dihydrofolate. ATP + Dihydropteroate + L-Glutamate <=> ADP + Orthophosphate + Dihydrofolate (R02237, EC 6.3.2.12, 6.3.2.17). Catalysed by dihydrofolate synthase / folylpolyglutamate synthase: STMMW_23871.
(12) Dihydrofolate <=> Tetrahydrofolate. Tetrahydrofolate + NAD+ <=> Dihydrofolate + NADH + H+ (R00936, EC 1.5.1.3). Catalysed by dihydrofolate reductase: STMMW_00921. Alternatively: Tetrahydrofolate + NADP+ <=> Dihydrofolate + NADPH + H+ (R00939, EC 1.5.1.3). Catalysed by dihydrofolate reductase: STMMW_00921.

[De novo purine biosynthesis, PRPP + glutamine => IMP (module M00048, complete in this genome)]
(1) 5-Phospho-alpha-D-ribose 1-diphosphate + L-Glutamine <=> 5-Phosphoribosylamine. 5-Phosphoribosylamine + Diphosphate + L-Glutamate <=> L-Glutamine + 5-Phospho-alpha-D-ribose 1-diphosphate + H2O (R01072, EC 2.4.2.14). Catalysed by amidophosphoribosyltransferase: STMMW_23841.
(2) 5-Phosphoribosylamine <=> 5'-Phosphoribosylglycinamide. ATP + 5-Phosphoribosylamine + Glycine <=> ADP + Orthophosphate + 5'-Phosphoribosylglycinamide (R04144, EC 6.3.4.13). Catalysed by phosphoribosylamine---glycine ligase: STMMW_41281.
(3) 5'-Phosphoribosylglycinamide <=> 5'-Phosphoribosyl-N-formylglycinamide. 10-Formyltetrahydrofolate + 5'-Phosphoribosylglycinamide <=> Tetrahydrofolate + 5'-Phosphoribosyl-N-formylglycinamide (R04325, EC 2.1.2.2). Catalysed by phosphoribosylglycinamide formyltransferase 1: STMMW_25171. Alternatively: Formate + ATP + 5'-Phosphoribosylglycinamide <=> ADP + Orthophosphate + 5'-Phosphoribosyl-N-formylglycinamide (R06974, EC 6.3.1.21). Catalysed by phosphoribosylglycinamide formyltransferase 2: STMMW_18641.
(4) 5'-Phosphoribosyl-N-formylglycinamide <=> 2-(Formamido)-N1-(5'-phosphoribosyl)acetamidine. ATP + 5'-Phosphoribosyl-N-formylglycinamide + L-Glutamine + H2O <=> ADP + Orthophosphate + 2-(Formamido)-N1-(5'-phosphoribosyl)acetamidine + L-Glutamate (R04463, EC 6.3.5.3). Catalysed by phosphoribosylformylglycinamidine synthase: STMMW_25821.
(5) 2-(Formamido)-N1-(5'-phosphoribosyl)acetamidine <=> Aminoimidazole ribotide. ATP + 2-(Formamido)-N1-(5'-phosphoribosyl)acetamidine <=> ADP + Orthophosphate + Aminoimidazole ribotide (R04208, EC 6.3.3.1). Catalysed by phosphoribosylformylglycinamidine cyclo-ligase: STMMW_25161.
(6) Aminoimidazole ribotide <=> 5-Carboxyamino-1-(5-phospho-D-ribosyl)imidazole. ATP + Aminoimidazole ribotide + HCO3- <=> ADP + Orthophosphate + 5-Carboxyamino-1-(5-phospho-D-ribosyl)imidazole (R07404, EC 6.3.4.18). Catalysed by 5-(carboxyamino)imidazole ribonucleotide synthase: STMMW_06011.
(7) 5-Carboxyamino-1-(5-phospho-D-ribosyl)imidazole <=> 1-(5-Phospho-D-ribosyl)-5-amino-4-imidazolecarboxylate (R07405, EC 5.4.99.18). Catalysed by 5-(carboxyamino)imidazole ribonucleotide mutase: STMMW_06021.
(8) 1-(5-Phospho-D-ribosyl)-5-amino-4-imidazolecarboxylate <=> 1-(5'-Phosphoribosyl)-5-amino-4-(N-succinocarboxamide)-imidazole. ATP + 1-(5-Phospho-D-ribosyl)-5-amino-4-imidazolecarboxylate + L-Aspartate <=> ADP + Orthophosphate + 1-(5'-Phosphoribosyl)-5-amino-4-(N-succinocarboxamide)-imidazole (R04591, EC 6.3.2.6). Catalysed by phosphoribosylaminoimidazole-succinocarboxamide synthase: STMMW_25051.
(9) 1-(5'-Phosphoribosyl)-5-amino-4-(N-succinocarboxamide)-imidazole <=> 1-(5'-Phosphoribosyl)-5-amino-4-imidazolecarboxamide. 1-(5'-Phosphoribosyl)-5-amino-4-(N-succinocarboxamide)-imidazole <=> Fumarate + 1-(5'-Phosphoribosyl)-5-amino-4-imidazolecarboxamide (R04559, EC 4.3.2.2). Catalysed by adenylosuccinate lyase: STMMW_12421.
(10) 1-(5'-Phosphoribosyl)-5-amino-4-imidazolecarboxamide <=> 1-(5'-Phosphoribosyl)-5-formamido-4-imidazolecarboxamide. 10-Formyltetrahydrofolate + 1-(5'-Phosphoribosyl)-5-amino-4-imidazolecarboxamide <=> Tetrahydrofolate + 1-(5'-Phosphoribosyl)-5-formamido-4-imidazolecarboxamide (R04560, EC 2.1.2.3). Catalysed by phosphoribosylaminoimidazolecarboxamide formyltransferase / IMP cyclohydrolase: STMMW_41291.
(11) 1-(5'-Phosphoribosyl)-5-formamido-4-imidazolecarboxamide <=> IMP. IMP + H2O <=> 1-(5'-Phosphoribosyl)-5-formamido-4-imidazolecarboxamide (R01127, EC 3.5.4.10). Catalysed by phosphoribosylaminoimidazolecarboxamide formyltransferase / IMP cyclohydrolase: STMMW_41291.

[Pentose phosphate pathway (Pentose phosphate cycle) (module M00004, complete in this genome)]
(1) beta-D-Glucose 6-phosphate <=> D-Glucono-1,5-lactone 6-phosphate. beta-D-Glucose 6-phosphate + NADP+ <=> D-Glucono-1,5-lactone 6-phosphate + NADPH + H+ (R02736, EC 1.1.1.363, 1.1.1.49). Catalysed by glucose-6-phosphate 1-dehydrogenase: STMMW_18671. Alternatively: beta-D-Glucose 6-phosphate + NAD+ <=> D-Glucono-1,5-lactone 6-phosphate + NADH + H+ (R10907, EC 1.1.1.363). Catalysed by glucose-6-phosphate 1-dehydrogenase: STMMW_18671.
(2) D-Glucono-1,5-lactone 6-phosphate <=> 6-Phospho-D-gluconate. D-Glucono-1,5-lactone 6-phosphate + H2O <=> 6-Phospho-D-gluconate (R02035, EC 3.1.1.31). Catalysed by 6-phosphogluconolactonase: STMMW_08371.
(3) 6-Phospho-D-gluconate <=> D-Ribulose 5-phosphate. 6-Phospho-D-gluconate + NADP+ <=> D-Ribulose 5-phosphate + CO2 + NADPH + H+ (R01528, EC 1.1.1.44). Catalysed by 6-phosphogluconate dehydrogenase: STMMW_21121. Alternatively: 6-Phospho-D-gluconate + NAD+ <=> D-Ribulose 5-phosphate + CO2 + NADH + H+ (R10221, EC 1.1.1.343). Catalysed by 6-phosphogluconate dehydrogenase: STMMW_21121.
(4) D-Ribulose 5-phosphate <=> D-Xylulose 5-phosphate (R01529, EC 5.1.3.1). Catalysed by ribulose-phosphate 3-epimerase: STMMW_34731, STMMW_40451.
(5) From the product of step 3: D-Ribulose 5-phosphate <=> D-Ribose 5-phosphate. D-Ribose 5-phosphate <=> D-Ribulose 5-phosphate (R01056, EC 5.3.1.6). Catalysed by ribose 5-phosphate isomerase A: STMMW_30231.
(6) D-Ribose 5-phosphate + D-Xylulose 5-phosphate <=> Sedoheptulose 7-phosphate + D-Glyceraldehyde 3-phosphate. Sedoheptulose 7-phosphate + D-Glyceraldehyde 3-phosphate <=> D-Ribose 5-phosphate + D-Xylulose 5-phosphate (R01641, EC 2.2.1.1). Catalysed by transketolase: STMMW_23621, STMMW_23631, STMMW_24931, STMMW_30371.
(7) Sedoheptulose 7-phosphate + D-Glyceraldehyde 3-phosphate <=> D-Erythrose 4-phosphate + D-Fructose 6-phosphate (R08575, EC 2.2.1.2). Catalysed by transaldolase: STMMW_00061, STMMW_24921.
(8) D-Erythrose 4-phosphate + D-Xylulose 5-phosphate <=> D-Fructose 6-phosphate + D-Glyceraldehyde 3-phosphate. D-Fructose 6-phosphate + D-Glyceraldehyde 3-phosphate <=> D-Erythrose 4-phosphate + D-Xylulose 5-phosphate (R01067, EC 2.2.1.1). Catalysed by transketolase: STMMW_23621, STMMW_23631, STMMW_24931, STMMW_30371.
(9) D-Fructose 6-phosphate <=> alpha-D-Glucose 6-phosphate. alpha-D-Glucose 6-phosphate <=> D-Fructose 6-phosphate (R13199, EC 5.3.1.9). Catalysed by glucose-6-phosphate isomerase: STMMW_41701; glucose-6-phosphate isomerase, archaeal: STMMW_27251.
(10) alpha-D-Glucose 6-phosphate <=> beta-D-Glucose 6-phosphate (R02739, EC 5.1.3.15, 5.3.1.9). Catalysed by glucose-6-phosphate 1-epimerase: STMMW_12951; glucose-6-phosphate isomerase: STMMW_41701; glucose-6-phosphate isomerase, archaeal: STMMW_27251.

[Valine/isoleucine biosynthesis, pyruvate => valine / 2-oxobutanoate => isoleucine (module M00019, complete in this genome)]
(1) Pyruvate <=> (S)-2-Acetolactate. (S)-2-Acetolactate + CO2 <=> 2 Pyruvate (R00226, EC 2.2.1.6). Catalysed by acetolactate synthase I/II/III large subunit: STMMW_01221, STMMW_37851, STMMW_38761; acetolactate synthase I/III small subunit: STMMW_01231, STMMW_37841; acetolactate synthase II small subunit: STMMW_38771.
(2) (S)-2-Acetolactate <=> 3-Hydroxy-3-methyl-2-oxobutanoic acid (R05071, EC 1.1.1.86). Catalysed by ketol-acid reductoisomerase: STMMW_38841.
(3) 3-Hydroxy-3-methyl-2-oxobutanoic acid => (R)-2,3-Dihydroxy-3-methylbutanoate. (R)-2,3-Dihydroxy-3-methylbutanoate + NADP+ <=> 3-Hydroxy-3-methyl-2-oxobutanoic acid + NADPH + H+ (R04440, EC 1.1.1.86). Catalysed by ketol-acid reductoisomerase: STMMW_38841.
* Alternative to steps 2-3: (S)-2-Acetolactate => (R)-2,3-Dihydroxy-3-methylbutanoate. (R)-2,3-Dihydroxy-3-methylbutanoate + NADP+ <=> (S)-2-Acetolactate + NADPH + H+ (R04439, EC 1.1.1.86). Catalysed by ketol-acid reductoisomerase: STMMW_38841.
(4) (R)-2,3-Dihydroxy-3-methylbutanoate <=> 3-Methyl-2-oxobutanoic acid. (R)-2,3-Dihydroxy-3-methylbutanoate <=> 3-Methyl-2-oxobutanoic acid + H2O (R04441, EC 4.2.1.9). Catalysed by dihydroxy-acid dehydratase: STMMW_35201, STMMW_38791.
(5) 3-Methyl-2-oxobutanoic acid <=> L-Valine. L-Valine + 2-Oxoglutarate <=> 3-Methyl-2-oxobutanoic acid + L-Glutamate (R01214, EC 2.6.1.42). Catalysed by branched-chain amino acid aminotransferase: STMMW_38781.
(6) New starting compound: 2-Oxobutanoate <=> (S)-2-Aceto-2-hydroxybutanoate. Pyruvate + 2-Oxobutanoate <=> (S)-2-Aceto-2-hydroxybutanoate + CO2 (R08648, EC 2.2.1.6). Catalysed by acetolactate synthase I/II/III large subunit: STMMW_01221, STMMW_37851, STMMW_38761; acetolactate synthase I/III small subunit: STMMW_01231, STMMW_37841; acetolactate synthase II small subunit: STMMW_38771.
(7) (S)-2-Aceto-2-hydroxybutanoate <=> (R)-3-Hydroxy-3-methyl-2-oxopentanoate (R05069, EC 1.1.1.86). Catalysed by ketol-acid reductoisomerase: STMMW_38841.
(8) (R)-3-Hydroxy-3-methyl-2-oxopentanoate => (R)-2,3-Dihydroxy-3-methylpentanoate. (R)-2,3-Dihydroxy-3-methylpentanoate + NADP+ <=> (R)-3-Hydroxy-3-methyl-2-oxopentanoate + NADPH + H+ (R05068, EC 1.1.1.86). Catalysed by ketol-acid reductoisomerase: STMMW_38841.
(9) (R)-2,3-Dihydroxy-3-methylpentanoate <=> (S)-3-Methyl-2-oxopentanoic acid. (R)-2,3-Dihydroxy-3-methylpentanoate <=> (S)-3-Methyl-2-oxopentanoic acid + H2O (R05070, EC 4.2.1.9). Catalysed by dihydroxy-acid dehydratase: STMMW_35201, STMMW_38791.
(10) (S)-3-Methyl-2-oxopentanoic acid <=> L-Isoleucine. L-Isoleucine + 2-Oxoglutarate <=> (S)-3-Methyl-2-oxopentanoic acid + L-Glutamate (R02199, EC 2.6.1.42). Catalysed by branched-chain amino acid aminotransferase: STMMW_38781.

[Heme biosynthesis, plants and bacteria, glutamate => heme (module M00121, complete in this genome)]
(1) L-Glutamate <=> L-Glutamyl-tRNA(Glu). tRNA(Glu) + L-Glutamate + ATP <=> L-Glutamyl-tRNA(Glu) + Diphosphate + AMP (R05578, EC 6.1.1.17). Catalysed by glutamyl-tRNA synthetase: STMMW_24371.
(2) L-Glutamyl-tRNA(Glu) <=> (S)-4-Amino-5-oxopentanoate. L-Glutamyl-tRNA(Glu) + NADPH + H+ <=> (S)-4-Amino-5-oxopentanoate + tRNA(Glu) + NADP+ (R04109, EC 1.2.1.70). Catalysed by glutamyl-tRNA reductase: STMMW_17691.
(3) (S)-4-Amino-5-oxopentanoate <=> 5-Aminolevulinate. 5-Aminolevulinate <=> (S)-4-Amino-5-oxopentanoate (R02272, EC 5.4.3.8). Catalysed by glutamate-1-semialdehyde 2,1-aminomutase: STMMW_02081.
